One subsystem of MegaModel for ASV00899;seqs=17749;samples=236 from 1 members (ModelSEED/MicrobiomeNotebooks), a genome-scale metabolic model of an organism or community that the file does not name: 6 reactions and 5 genes.
The model file names no subsystems; reactions are grouped by the subsystem or pathway that their identifiers have in BiGG, VMH, KEGG or MetaCyc, so a group may be only a fragment of its pathway.

- L-aspartate + NADP+ -> 2 H+ + Iminoaspartate + NADPH in the cytosol. L-aspartate:nad[c]P+ oxidoreductase (deaminating) (EC 1.4.1.21), encoded by g.209880.CDS.431.
- ATP + Deamino-NAD+ + L-glutamine + H2O -> AMP + L-glutamate + H+ + NAD+ + Diphosphate in the cytosol. NAD Synthase (Glutamine-Hydrolysing) (EC 6.3.5.1), encoded by g.209880.CDS.588.
- ADP + H+ + NMN -> N-Ribosylnicotinamide + ATP in the cytosol. NMN phosphatase (EC 3.1.3.2), encoded by g.209880.CDS.10.
- phosphate + N-Ribosylnicotinamide <-> Nicotinamide + H+ + alpha-D-Ribose 1-phosphate in the cytosol. Purine-Nucleoside Phosphorylase (EC 2.4.2.-, 2.4.2.1), encoded by g.209880.CDS.28.
- alpha-D-Ribose 1-phosphate + H+ + Nicotinate <-> Nicotinate D-ribonucleoside + phosphate in the cytosol. nucleotide phosphatase (EC 2.4.2.1), encoded by g.209880.CDS.28.
- H2O + Nicotinate D-ribonucleotide -> Nicotinate D-ribonucleoside + phosphate in the cytosol. Nicotinate D-Ribonucleotide Phosphohydrolase (EC 3.1.3.-, 3.1.3.5), encoded by g.209880.CDS.179.

Subsystem: NAD Metabolism